Path2Models BMID000000141904: Monoterpenoid biosynthesis
Organism: Ketogulonicigenium vulgare (strain Y25)
2 reactions and 1 gene.
The model assigns no subsystems; reactions are grouped by the KEGG pathway of their KEGG reaction, so a group may be only a fragment of its pathway. Arrows are two-way because the pipeline did not curate directions.

- H(+) + NADH(2-) + (S)-carvone <=> (1R,5S)-carveol + NAD(+) in the intracellular. (+)-trans-carveol: NAD+ oxidoreductase (EC 1.1.1.275), encoded by MetaCyc_GHQW_2520_MONOMER.
- H(+) + (-)-carvone + NADPH <=> (-)-trans-carveol + NADP(+) in the intracellular. (-)-trans-Carveol:NADP+ oxidoreductase (EC 1.1.1.243), encoded by MetaCyc_GHQW_2520_MONOMER.